Pathway: Metabolic pathways - Coprinopsis cinerea (gray shag) (part 6 of 9)
KEGG pathway cci01100
Organism: Coprinopsis cinerea (gray shag) (Eukaryotes > Fungi > Basidiomycetes > Agaricomycetes)
The steps and any description are KEGG's general ones. This genome's genes are matched to them by orthology.

Further reactions
D-Galactose <=> alpha-D-Galactose (R10619, EC 5.1.3.3). Catalysed by aldose 1-epimerase: CC1G_11362, CC1G_11895.
[Lipoyl-carrier protein E2]-N6-octanoyl-L-lysine <=> Enzyme N6-(dihydrolipoyl)lysine. [Lipoyl-carrier protein E2]-N6-octanoyl-L-lysine + [Fe-S] cluster scaffold protein carrying a [4Fe-4S]2+ cluster + 2 S-Adenosyl-L-methionine + 2 Reduced [2Fe-2S] ferredoxin + 8 H+ <=> Enzyme N6-(dihydrolipoyl)lysine + [Fe-S] cluster scaffold protein + 2 Hydrogen sulfide + 4 Fe2+ + 2 L-Methionine + 2 5'-Deoxyadenosine + 2 Oxidized [2Fe-2S] ferredoxin (R12423, EC 2.8.1.8). Catalysed by lipoyl synthase: CC1G_03624.
2,5-Dioxopentanoate <=> 2-Oxoglutarate. 2,5-Dioxopentanoate + NADP+ + H2O <=> 2-Oxoglutarate + NADPH + H+ (R00264, EC 1.2.1.3). Catalysed by aldehyde dehydrogenase (NAD+): CC1G_04119, CC1G_05802, CC1G_05826, CC1G_05987, CC1G_07703, CC1G_14615.
5-(2-Hydroxyethyl)-4-methylthiazole <=> 4-Methyl-5-(2-phosphooxyethyl)thiazole. ATP + 5-(2-Hydroxyethyl)-4-methylthiazole <=> ADP + 4-Methyl-5-(2-phosphooxyethyl)thiazole (R04448, EC 2.7.1.50). Catalysed by thiamine-phosphate diphosphorylase / hydroxyethylthiazole kinase: CC1G_03317.
4-Amino-5-hydroxymethyl-2-methylpyrimidine <=> 4-Amino-2-methyl-5-(phosphooxymethyl)pyrimidine. ATP + 4-Amino-5-hydroxymethyl-2-methylpyrimidine <=> ADP + 4-Amino-2-methyl-5-(phosphooxymethyl)pyrimidine (R03471, EC 2.7.1.49). Catalysed by hydroxymethylpyrimidine/phosphomethylpyrimidine kinase / thiaminase: CC1G_01447.
4-Amino-5-hydroxymethyl-2-methylpyrimidine diphosphate + 4-Methyl-5-(2-phosphooxyethyl)thiazole <=> Thiamin monophosphate. 4-Amino-5-hydroxymethyl-2-methylpyrimidine diphosphate + 4-Methyl-5-(2-phosphooxyethyl)thiazole <=> Diphosphate + Thiamin monophosphate (R03223, EC 2.5.1.3). Catalysed by thiamine-phosphate diphosphorylase / hydroxyethylthiazole kinase: CC1G_03317.
Phenylpyruvate <=> L-Phenylalanine. L-Phenylalanine + 2-Oxoglutarate <=> Phenylpyruvate + L-Glutamate (R00694, EC 2.6.1.1, 2.6.1.9). Catalysed by histidinol-phosphate aminotransferase: CC1G_05314, CC1G_10890; aspartate aminotransferase, cytoplasmic: CC1G_04317; aspartate aminotransferase, mitochondrial: CC1G_06748.
Digalacturonate <=> D-Galacturonate. Digalacturonate + H2O <=> 2 D-Galacturonate (R07413, EC 3.2.1.67). Catalysed by galacturan 1,4-alpha-galacturonidase: CC1G_01509, CC1G_05428.
CDP-ethanolamine <=> Phosphatidylethanolamine. CDP-ethanolamine + 1,2-Diacyl-sn-glycerol <=> CMP + Phosphatidylethanolamine (R02057, EC 2.7.8.1). Catalysed by ethanolaminephosphotransferase: CC1G_08783.
L-Glutamate 5-semialdehyde <=> L-Glutamate. L-Glutamate 5-semialdehyde + NADP+ + H2O <=> L-Glutamate + NADPH + H+ (R13148, EC 1.2.1.88). Catalysed by 1-pyrroline-5-carboxylate dehydrogenase: CC1G_10646.
UDP-glucuronate <=> UDP-D-xylose. UDP-glucuronate <=> UDP-D-xylose + CO2 (R01384, EC 4.1.1.35). Catalysed by UDP-glucuronate decarboxylase: CC1G_01286.
myo-Inositol <=> D-Glucuronate. myo-Inositol + Oxygen <=> D-Glucuronate + H2O (R01184, EC 1.13.99.1). Catalysed by inositol oxygenase: CC1G_10713.
O-Acetyl-L-serine + Hydrogen sulfide <=> L-Cysteine. O-Acetyl-L-serine + Hydrogen sulfide <=> L-Cysteine + Acetate (R00897, EC 2.5.1.47). Catalysed by cysteine synthase: CC1G_03250, CC1G_06817; O-acetylhomoserine/O-acetylserine sulfhydrylase: CC1G_04699.
N-Acylsphingosine <=> Glucosylceramide. UDP-glucose + N-Acylsphingosine <=> UDP + Glucosylceramide (R01497, EC 2.4.1.80). Catalysed by ceramide glucosyltransferase: CC1G_13695.
Betaine aldehyde <=> Betaine. Betaine aldehyde + NAD+ + H2O <=> Betaine + NADH + 2 H+ (R02565, EC 1.2.1.8). Catalysed by aldehyde dehydrogenase family 7 member A1: CC1G_06909.
Betaine aldehyde <=> Betaine. Betaine aldehyde + NADP+ + H2O <=> Betaine + NADPH + 2 H+ (R02566, EC 1.2.1.8). Catalysed by aldehyde dehydrogenase family 7 member A1: CC1G_06909.
Hexadecanoic acid <=> Palmitoyl-CoA. ATP + Hexadecanoic acid + CoA <=> AMP + Palmitoyl-CoA + Diphosphate (R01280, EC 6.2.1.3). Catalysed by long-chain-fatty-acid---CoA ligase: CC1G_01566, CC1G_01568, CC1G_03811, CC1G_06115, CC1G_11231, CC1G_13937.
Ubiquinone + NADH + H+ => Ubiquinol + NAD+. Ubiquinone + NADH + H+ + 4 H+ <=> Ubiquinol + NAD+ + 4 H+ (R11945, EC 7.1.1.2). Catalysed by NADH dehydrogenase (ubiquinone) Fe-S protein 1: CC1G_11265; NADH dehydrogenase (ubiquinone) Fe-S protein 2: CC1G_00725; NADH dehydrogenase (ubiquinone) Fe-S protein 3: CC1G_04419; NADH dehydrogenase (ubiquinone) Fe-S protein 7: CC1G_14151; NADH dehydrogenase (ubiquinone) Fe-S protein 8: CC1G_01338; NADH dehydrogenase (ubiquinone) flavoprotein 1: CC1G_03104; NADH dehydrogenase (ubiquinone) flavoprotein 2: CC1G_03815.
Ubiquinone + Succinate <=> Ubiquinol + Fumarate (R13223, EC 1.3.5.1). Catalysed by succinate dehydrogenase (ubiquinone) flavoprotein subunit: CC1G_06084; succinate dehydrogenase (ubiquinone) iron-sulfur subunit: CC1G_09250.
D-Ribose 5-phosphate <=> 5-Phospho-alpha-D-ribose 1-diphosphate. ATP + D-Ribose 5-phosphate <=> AMP + 5-Phospho-alpha-D-ribose 1-diphosphate (R01049, EC 2.7.6.1). Catalysed by ribose-phosphate pyrophosphokinase: CC1G_06075, CC1G_11297.
(Glc)3 (GlcNAc)2 (Man)9 (PP-Dol)1 + Protein asparagine <=> Dolichyl diphosphate + (Glc)3 (GlcNAc)2 (Man)9 (Asn)1. Protein asparagine + G00008 <=> Dolichyl diphosphate + G00009 (R05976, EC 2.4.99.18). Catalysed by dolichyl-diphosphooligosaccharide---protein glycosyltransferase: CC1G_15851; dolichyl-diphosphooligosaccharide---protein glycosyltransferase subunit 1 (ribophorin I): CC1G_00297; dolichyl-diphosphooligosaccharide---protein glycosyltransferase subunit 2 (ribophorin II): CC1G_07671; dolichyl-diphosphooligosaccharide---protein glycosyltransferase subunit DAD1/OST2: CC1G_00458; dolichyl-diphosphooligosaccharide---protein glycosyltransferase subunit 3/6: CC1G_04233; dolichyl-diphosphooligosaccharide---protein glycosyltransferase subunit DDOST/WBP1: CC1G_09176.
ADP + Orthophosphate <=> ATP + H2O. ATP + H2O <=> ADP + Orthophosphate (R00086, EC 3.6.1.5). Catalysed by Golgi apyrase: CC1G_01031.
D-Ribose 5-phosphate + D-Glyceraldehyde 3-phosphate + L-Glutamine <=> Pyridoxal phosphate. D-Ribose 5-phosphate + D-Glyceraldehyde 3-phosphate + L-Glutamine <=> Pyridoxal phosphate + L-Glutamate + 3 H2O + Orthophosphate (R10089, EC 4.3.3.6). Catalysed by pyridoxal 5'-phosphate synthase pdxS subunit: CC1G_05118; pyridoxal 5'-phosphate synthase pdxT subunit: CC1G_06632.
Anhydromevalonyl-CoA + N5-Hydroxy-L-ornithine <=> N5-Anhydromevalonyl-N5-hydroxy-L-ornithine. N5-Hydroxy-L-ornithine + Anhydromevalonyl-CoA <=> N5-Anhydromevalonyl-N5-hydroxy-L-ornithine + CoA (R13753, EC 2.3.1.-). Catalysed by N5-hydroxy-L-ornithine N5-transacylase: CC1G_09435.
N5-Acetyl-N5-hydroxy-L-ornithine <=> Ferricrocin. 3 N5-Acetyl-N5-hydroxy-L-ornithine + 2 Glycine + L-Serine <=> Ferricrocin (R13750). Catalysed by ferricrocin synthase: CC1G_04210.
3-Oxostearoyl-[acp] <=> (3R)-3-Hydroxyoctadecanoyl-[acyl-carrier protein]. 3-Oxostearoyl-[acp] + NADPH + H+ <=> (3R)-3-Hydroxyoctadecanoyl-[acyl-carrier protein] + NADP+ (R07763, EC 1.1.1.100). Catalysed by 3-oxoacyl-[acyl-carrier protein] reductase: CC1G_12152, CC1G_13586.
Octanoic acid <=> [Lipoyl-carrier protein E2]-N6-octanoyl-L-lysine. ATP + Octanoic acid + Lipoyl-carrier protein E2 <=> [Lipoyl-carrier protein E2]-N6-octanoyl-L-lysine + AMP + Diphosphate (R12429, EC 6.3.1.20). Catalysed by lipoate---protein ligase: CC1G_08866.
Hexadecanoic acid <=> Palmitoyl-CoA. Palmitoyl-CoA + H2O <=> CoA + Hexadecanoic acid (R01274, EC 3.1.2.22). Catalysed by palmitoyl-protein thioesterase: CC1G_07370.
Retinol <=> Retinal. Retinol + NAD+ <=> Retinal + NADH + H+ (R02124, EC 1.1.1.1). Catalysed by S-(hydroxymethyl)glutathione dehydrogenase / alcohol dehydrogenase: CC1G_00131; alcohol dehydrogenase, propanol-preferring: CC1G_07718.
CoA <=> Acyl-carrier protein. CoA + Apo-[acyl-carrier protein] <=> Adenosine 3',5'-bisphosphate + Acyl-carrier protein (R01625, EC 2.7.8.-). Catalysed by 4'-phosphopantetheinyl transferase: CC1G_00093.
Acetoacetyl-CoA <=> Acetoacetate. Succinyl-CoA + Acetoacetate <=> Succinate + Acetoacetyl-CoA (R00410, EC 2.8.3.5). Catalysed by 3-oxoacid CoA-transferase: CC1G_03871.
Acetoacetyl-CoA <=> Acetoacetate. ATP + Acetoacetate + CoA <=> AMP + Diphosphate + Acetoacetyl-CoA (R01357, EC 6.2.1.16). Catalysed by acetoacetyl-CoA synthetase: CC1G_00323, CC1G_04522.
Acetoacetyl-CoA <=> (S)-3-Hydroxybutanoyl-CoA. (S)-3-Hydroxybutanoyl-CoA + NADP+ <=> Acetoacetyl-CoA + NADPH + H+ (R01976, EC 1.1.1.157). Catalysed by 3-hydroxybutyryl-CoA dehydrogenase: CC1G_04473.
Episterol <=> 5,7,24(28)-Ergostatrienol. Episterol + 2 Ferrocytochrome b5 + Oxygen + 2 H+ <=> 5,7,24(28)-Ergostatrienol + 2 Ferricytochrome b5 + 2 H2O (R07505). Catalysed by Delta7-sterol 5-desaturase: CC1G_12572.
Carnosine <=> beta-Alanyl-N(pi)-methyl-L-histidine. S-Adenosyl-L-methionine + Carnosine <=> S-Adenosyl-L-homocysteine + beta-Alanyl-N(pi)-methyl-L-histidine (R02144, EC 2.1.1.22). Catalysed by carnosine N-methyltransferase: CC1G_07496.
3-Oxopropanoate <=> beta-Alanine. beta-Alanine + 2-Oxoglutarate <=> 3-Oxopropanoate + L-Glutamate (R00908, EC 2.6.1.19). Catalysed by 4-aminobutyrate aminotransferase: CC1G_08078.
Propanoyl-CoA <=> 2-Methylacetoacetyl-CoA. Propanoyl-CoA + Acetyl-CoA <=> CoA + 2-Methylacetoacetyl-CoA (R00927, EC 2.3.1.16). Catalysed by acetyl-CoA acyltransferase 1: CC1G_06261, CC1G_12895, CC1G_13647.
Propanoyl-CoA <=> Enzyme N6-(S-propyldihydrolipoyl)lysine. Propanoyl-CoA + Enzyme N6-(dihydrolipoyl)lysine <=> CoA + Enzyme N6-(S-propyldihydrolipoyl)lysine (R10998, EC 2.3.1.168). Catalysed by 2-oxoisovalerate dehydrogenase E2 component (dihydrolipoyl transacylase): CC1G_12062.
L-Glutamate <=> L-Glutamine. L-Glutamine + H2O <=> L-Glutamate + Ammonia (R00256, EC 6.3.5.5). Catalysed by carbamoyl-phosphate synthase large subunit: CC1G_11823; carbamoyl-phosphate synthase small subunit: CC1G_01969; carbamoyl-phosphate synthase / aspartate carbamoyltransferase: CC1G_04764.
2-Oxoglutaramate <=> 2-Oxoglutarate. 2-Oxoglutaramate + H2O <=> 2-Oxoglutarate + Ammonia (R00269, EC 3.5.1.3). Catalysed by omega-amidase: CC1G_03787.
2-Oxoglutarate <=> L-Glutamate. 2 L-Glutamate + NAD+ <=> L-Glutamine + 2-Oxoglutarate + NADH + H+ (R00093, EC 1.4.1.14). Catalysed by glutamate synthase (NADH): CC1G_13933.
L-Glutamate <=> (S)-1-Pyrroline-5-carboxylate. (S)-1-Pyrroline-5-carboxylate + NAD+ + 2 H2O <=> L-Glutamate + NADH + H+ (R00707, EC 1.2.1.88). Catalysed by 1-pyrroline-5-carboxylate dehydrogenase: CC1G_10646.
2-Oxoglutarate <=> L-Glutamate. L-Glutamate + NAD+ + H2O <=> 2-Oxoglutarate + Ammonia + NADH + H+ (R00243, EC 1.4.1.2). Catalysed by glutamate dehydrogenase: CC1G_05055.
Glycine + 2-Oxoglutarate <=> Glyoxylate + L-Glutamate. Glycine + H2O + Oxygen <=> Glyoxylate + Ammonia + Hydrogen peroxide (R00366, EC 1.4.3.3). Catalysed by D-amino-acid oxidase: CC1G_05515, CC1G_15725.
Glyoxylate <=> (4R)-4-Hydroxy-2-oxoglutarate. (4R)-4-Hydroxy-2-oxoglutarate <=> Pyruvate + Glyoxylate (R00471, EC 4.1.3.16). Catalysed by 4-hydroxy-2-oxoglutarate aldolase: CC1G_04219, CC1G_06285.
(4R)-4-Hydroxy-2-oxoglutarate <=> L-erythro-4-Hydroxyglutamate. L-erythro-4-Hydroxyglutamate + 2-Oxoglutarate <=> (4R)-4-Hydroxy-2-oxoglutarate + L-Glutamate (R05052, EC 2.6.1.1). Catalysed by aspartate aminotransferase, cytoplasmic: CC1G_04317; aspartate aminotransferase, mitochondrial: CC1G_06748.
L-erythro-4-Hydroxyglutamate <=> L-1-Pyrroline-3-hydroxy-5-carboxylate. L-1-Pyrroline-3-hydroxy-5-carboxylate + NAD+ + 2 H2O <=> L-erythro-4-Hydroxyglutamate + NADH + H+ (R04444, EC 1.2.1.88). Catalysed by 1-pyrroline-5-carboxylate dehydrogenase: CC1G_10646.
L-erythro-4-Hydroxyglutamate <=> L-1-Pyrroline-3-hydroxy-5-carboxylate. L-1-Pyrroline-3-hydroxy-5-carboxylate + NADP+ + 2 H2O <=> L-erythro-4-Hydroxyglutamate + NADPH + H+ (R04445, EC 1.2.1.88). Catalysed by 1-pyrroline-5-carboxylate dehydrogenase: CC1G_10646.
L-erythro-4-Hydroxyglutamate <=> L-4-Hydroxyglutamate semialdehyde. L-erythro-4-Hydroxyglutamate + NADH + H+ <=> L-4-Hydroxyglutamate semialdehyde + NAD+ + H2O (R05051, EC 1.2.1.88). Catalysed by 1-pyrroline-5-carboxylate dehydrogenase: CC1G_10646.
L-Serine + Glyoxylate <=> Glycine + Hydroxypyruvate. L-Serine + Pyruvate <=> Hydroxypyruvate + L-Alanine (R00585, EC 2.6.1.51). Catalysed by alanine-glyoxylate transaminase / serine-glyoxylate transaminase / serine-pyruvate transaminase: CC1G_05719.
Pyridoxine <=> Pyridoxine phosphate. ATP + Pyridoxine <=> ADP + Pyridoxine phosphate (R01909, EC 2.7.1.35). Catalysed by pyridoxine kinase: CC1G_00750.
Pyridoxine <=> Pyridoxine phosphate. Pyridoxine + Orthophosphate <=> Pyridoxine phosphate + H2O (R01911, EC 3.1.3.74). Catalysed by pyridoxal phosphate phosphatase PHOSPHO2: CC1G_03200.
Glycine <=> L-Threonine. L-Threonine <=> Glycine + Acetaldehyde (R00751, EC 4.1.2.48). Catalysed by threonine aldolase: CC1G_04438.
Pyruvate <=> (S)-Lactate. (S)-Lactate + 2 Ferricytochrome c <=> Pyruvate + 2 Ferrocytochrome c + 2 H+ (R00196, EC 1.1.2.3). Catalysed by L-lactate dehydrogenase (cytochrome): CC1G_03635, CC1G_06899.
(S)-Lactate <=> Acetate. (S)-Lactate + Oxygen <=> Acetate + CO2 + H2O (R00319, EC 1.13.12.4). Catalysed by lactate 2-monooxygenase: CC1G_03412.
Acetate <=> Acetyl-CoA. Acetyl-CoA + H2O <=> CoA + Acetate (R00227, EC 3.1.2.1). Catalysed by acetyl-CoA hydrolase: CC1G_08888.
Acetate <=> Acetyl adenylate. ATP + Acetate <=> Diphosphate + Acetyl adenylate (R00316, EC 6.2.1.1). Catalysed by acetyl-CoA synthetase: CC1G_09467.
Acetyl adenylate <=> Acetyl-CoA. Acetyl adenylate + CoA <=> AMP + Acetyl-CoA (R00236, EC 6.2.1.1). Catalysed by acetyl-CoA synthetase: CC1G_09467.
Acetaldehyde <=> Acetate. Acetaldehyde + NAD+ + H2O <=> Acetate + NADH + H+ (R00710, EC 1.2.1.3). Catalysed by aldehyde dehydrogenase (NAD+): CC1G_04119, CC1G_05802, CC1G_05826, CC1G_05987, CC1G_07703, CC1G_14615; aldehyde dehydrogenase family 7 member A1: CC1G_06909.
Pyruvate <=> (R)-Lactate. (R)-Lactate + 2 Ferricytochrome c <=> Pyruvate + 2 Ferrocytochrome c + 2 H+ (R00197, EC 1.1.2.4). Catalysed by D-lactate dehydrogenase (cytochrome): CC1G_05087, CC1G_05332.
Pyruvate <=> Acetyl-CoA. Pyruvate + CoA + NAD+ <=> Acetyl-CoA + CO2 + NADH + H+ (R00209, EC 1.2.1.104). Catalysed by pyruvate dehydrogenase E1 component subunit alpha: CC1G_09082; pyruvate dehydrogenase E1 component subunit beta: CC1G_00368; dihydrolipoyl dehydrogenase: CC1G_07310; pyruvate dehydrogenase E2 component (dihydrolipoyllysine-residue acetyltransferase): CC1G_06806.
Pyruvate <=> (R)-Lactate. (R)-Lactate + NAD+ <=> Pyruvate + NADH + H+ (R00704, EC 1.1.1.28). Catalysed by D-lactate dehydrogenase: CC1G_11442.
Pyruvate <=> L-Cysteine. L-Cysteine + H2O <=> Hydrogen sulfide + Pyruvate + Ammonia (R00782, EC 4.4.1.1). Catalysed by cystathionine gamma-lyase: CC1G_02572.
L-Cystine <=> Thiocysteine. L-Cystine + H2O <=> Pyruvate + Ammonia + Thiocysteine (R02408, EC 4.4.1.1). Catalysed by cystathionine gamma-lyase: CC1G_02572.
L-Cysteate <=> 3-Sulfopyruvate. L-Cysteate + 2-Oxoglutarate <=> 3-Sulfopyruvate + L-Glutamate (R02433, EC 2.6.1.1). Catalysed by aspartate aminotransferase, cytoplasmic: CC1G_04317; aspartate aminotransferase, mitochondrial: CC1G_06748.
Pyruvate <=> Mercaptopyruvate. Mercaptopyruvate + Thioredoxin <=> Hydrogen sulfide + Pyruvate + Thioredoxin disulfide (R03105, EC 2.8.1.2). Catalysed by thiosulfate/3-mercaptopyruvate sulfurtransferase: CC1G_08652.
3-Sulfinylpyruvate <=> 3-Sulfino-L-alanine. 3-Sulfino-L-alanine + 2-Oxoglutarate <=> 3-Sulfinylpyruvate + L-Glutamate (R02619, EC 2.6.1.1). Catalysed by aspartate aminotransferase, cytoplasmic: CC1G_04317; aspartate aminotransferase, mitochondrial: CC1G_06748.
L-Cysteine + [Enzyme]-cysteine <=> [Enzyme]-S-sulfanylcysteine. [Enzyme]-cysteine + L-Cysteine <=> [Enzyme]-S-sulfanylcysteine + L-Alanine (R07460, EC 2.8.1.7). Catalysed by cysteine desulfurase: CC1G_01108.
3-Sulfino-L-alanine <=> Hypotaurine. 3-Sulfino-L-alanine <=> Hypotaurine + CO2 (R02466, EC 4.1.1.15). Catalysed by glutamate decarboxylase: CC1G_03790, CC1G_05236.
Taurine <=> L-Cysteate. L-Cysteate <=> Taurine + CO2 (R01682, EC 4.1.1.15). Catalysed by glutamate decarboxylase: CC1G_03790, CC1G_05236.
Pyruvate <=> (R)-Lactate. Pyruvate + (R)-2-Hydroxyglutarate <=> (R)-Lactate + 2-Oxoglutarate (R11593, EC 1.1.99.40). Catalysed by (R)-2-hydroxyglutarate---pyruvate transhydrogenase: CC1G_03657.
Mercaptopyruvate <=> L-Cysteine. L-Cysteine + 2-Oxoglutarate <=> Mercaptopyruvate + Glutamate (R00896, EC 2.6.1.1). Catalysed by aspartate aminotransferase, cytoplasmic: CC1G_04317; aspartate aminotransferase, mitochondrial: CC1G_06748.
Phosphoenolpyruvate <=> Pyruvate. Nucleoside triphosphate + Pyruvate <=> NDP + Phosphoenolpyruvate (R02320, EC 2.7.1.40). Catalysed by pyruvate kinase: CC1G_10283.
Glyoxylate <=> Glycolate. Glycolate + NAD+ <=> Glyoxylate + NADH + H+ (R00717, EC 1.1.1.26). Catalysed by glyoxylate reductase: CC1G_14185.
2-Oxoglutarate <=> Succinyl-CoA. 2-Oxoglutarate + CoA + NAD+ <=> Succinyl-CoA + CO2 + NADH + H+ (R08549, EC 1.2.1.105). Catalysed by 2-oxoglutarate dehydrogenase E1 component: CC1G_12439; dihydrolipoyl dehydrogenase: CC1G_07310; 2-oxoglutarate dehydrogenase E2 component (dihydrolipoamide succinyltransferase): CC1G_07689.
trans,trans-Farnesyl diphosphate <=> Squalene. 2 trans,trans-Farnesyl diphosphate + NADPH + H+ <=> Squalene + 2 Diphosphate + NADP+ (R06223, EC 2.5.1.21). Catalysed by farnesyl-diphosphate farnesyltransferase: CC1G_03978.
Lanosterol <=> 4,4-Dimethyl-5alpha-cholesta-8,14,24-trien-3beta-ol. Lanosterol + 6 Reduced ferredoxin + 6 H+ + 3 Oxygen <=> 4,4-Dimethyl-5alpha-cholesta-8,14,24-trien-3beta-ol + Formate + 6 Oxidized ferredoxin + 4 H2O (R12323, EC 1.14.15.36). Catalysed by sterol 14alpha-demethylase: CC1G_07605, CC1G_08364.
Succinate semialdehyde <=> 2,4-Dihydroxyhept-2-enedioate. Succinate semialdehyde + Pyruvate <=> 2,4-Dihydroxyhept-2-enedioate (R01647, EC 4.1.2.52). Catalysed by 4-hydroxy-2-oxoheptanedioate aldolase: CC1G_09547.
2-Methylpropanoyl-CoA <=> 2-Methylprop-2-enoyl-CoA. 2-Methylpropanoyl-CoA + Acceptor <=> 2-Methylprop-2-enoyl-CoA + Reduced acceptor (R02661, EC 1.3.8.5, 1.3.8.7). Catalysed by acyl-CoA dehydrogenase: CC1G_00086; short-chain 2-methylacyl-CoA dehydrogenase: CC1G_00014.
2-Methylprop-2-enoyl-CoA <=> (S)-3-Hydroxyisobutyryl-CoA. 2-Methylprop-2-enoyl-CoA + H2O <=> (S)-3-Hydroxyisobutyryl-CoA (R04224, EC 4.2.1.17). Catalysed by enoyl-CoA hydratase: CC1G_02051.
(S)-3-Hydroxyisobutyryl-CoA <=> (S)-3-Hydroxyisobutyrate. (S)-3-Hydroxyisobutyryl-CoA + H2O <=> CoA + (S)-3-Hydroxyisobutyrate (R05064, EC 3.1.2.4). Catalysed by 3-hydroxyisobutyryl-CoA hydrolase: CC1G_01111.
(S)-3-Hydroxyisobutyrate <=> (S)-Methylmalonate semialdehyde. (S)-3-Hydroxyisobutyrate + NAD+ <=> (S)-Methylmalonate semialdehyde + NADH + H+ (R05066, EC 1.1.1.31). Catalysed by 3-hydroxyisobutyrate dehydrogenase: CC1G_05163.
(S)-Methylmalonate semialdehyde <=> Propanoyl-CoA. (S)-Methylmalonate semialdehyde + CoA + NAD+ <=> Propanoyl-CoA + CO2 + NADH + H+ (R00935, EC 1.2.1.27). Catalysed by malonate-semialdehyde dehydrogenase (acetylating) / methylmalonate-semialdehyde dehydrogenase: CC1G_01738.
(S)-Methylmalonate semialdehyde <=> Methylmalonate. (S)-Methylmalonate semialdehyde + NAD+ + H2O <=> Methylmalonate + NADH + H+ (R03869, EC 1.2.1.3). Catalysed by aldehyde dehydrogenase (NAD+): CC1G_04119, CC1G_05802, CC1G_05826, CC1G_05987, CC1G_07703, CC1G_14615; aldehyde dehydrogenase family 7 member A1: CC1G_06909.
2-Methylpropanoyl-CoA <=> [Dihydrolipoyllysine-residue (2-methylpropanoyl)transferase] S-(2-methylpropanoyl)dihydrolipoyllysine. 2-Methylpropanoyl-CoA + Enzyme N6-(dihydrolipoyl)lysine <=> CoA + [Dihydrolipoyllysine-residue (2-methylpropanoyl)transferase] S-(2-methylpropanoyl)dihydrolipoyllysine (R02662, EC 2.3.1.168). Catalysed by 2-oxoisovalerate dehydrogenase E2 component (dihydrolipoyl transacylase): CC1G_12062.
Phosphatidylcholine <=> Phosphatidate. Phosphatidylcholine + H2O <=> Phosphatidate + Choline (R01310, EC 3.1.4.4). Catalysed by phospholipase D1/2: CC1G_02932, CC1G_07953.
Phenylpyruvate <=> 2-Hydroxy-3-phenylpropenoate (R01378, EC 5.3.2.1). Catalysed by phenylpyruvate tautomerase: CC1G_10833.
2-Phenylacetamide <=> Phenylacetic acid. 2-Phenylacetamide + H2O <=> Phenylacetic acid + Ammonia (R02540, EC 3.5.1.4). Catalysed by amidase: CC1G_09836.
3-Fumarylpyruvate <=> Fumarate + Pyruvate. 3-Fumarylpyruvate + H2O <=> Fumarate + Pyruvate (R01085, EC 3.7.1.5). Catalysed by acylpyruvate hydrolase: CC1G_10571.
L-Phenylalanine <=> Phenethylamine. L-Phenylalanine <=> Phenethylamine + CO2 (R00699, EC 4.1.1.28). Catalysed by aromatic-L-amino-acid/L-tryptophan decarboxylase: CC1G_02020.
L-Tyrosine + 3,4-Dihydroxy-L-phenylalanine <=> Dopaquinone. 3,4-Dihydroxy-L-phenylalanine + L-Tyrosine + Oxygen <=> Dopaquinone + 3,4-Dihydroxy-L-phenylalanine + H2O (R02078, EC 1.14.18.1). Catalysed by tyrosinase: CC1G_00591, CC1G_00628, CC1G_00642, CC1G_02471, CC1G_02744, CC1G_02758, CC1G_05029, CC1G_05599, CC1G_05636, CC1G_06016, CC1G_06017, CC1G_08048, CC1G_09596, CC1G_09997, CC1G_10006, CC1G_10470, CC1G_10864, CC1G_14163.
3-(4-Hydroxyphenyl)pyruvate <=> 2-Hydroxy-3-(4-hydroxyphenyl)propenoate (R03342, EC 5.3.2.1). Catalysed by phenylpyruvate tautomerase: CC1G_10833.
Mandelonitrile <=> Prunasin. Prunasin + H2O <=> Mandelonitrile + D-Glucose (R02558, EC 3.2.1.21). Catalysed by beta-glucosidase: CC1G_09477; beta-glucosidase: CC1G_03784, CC1G_04900, CC1G_08721, CC1G_09146, CC1G_13671, CC1G_14674.
Prunasin <=> Amygdalin. Prunasin + D-Glucose <=> Amygdalin + H2O (R02985, EC 3.2.1.21). Catalysed by beta-glucosidase: CC1G_09477; beta-glucosidase: CC1G_03784, CC1G_04900, CC1G_08721, CC1G_09146, CC1G_13671, CC1G_14674.
Caffeate <=> Caffeoyl-CoA. ATP + Caffeate + CoA <=> AMP + Diphosphate + Caffeoyl-CoA (R01943, EC 6.2.1.12). Catalysed by 4-coumarate--CoA ligase: CC1G_01774, CC1G_05018, CC1G_05019, CC1G_05054, CC1G_12582, CC1G_13699.
Quercetin <=> Isoquercitrin. Isoquercitrin + H2O <=> Quercetin + beta-D-Glucose (R13065, EC 3.2.1.21). Catalysed by beta-glucosidase: CC1G_03784, CC1G_04900, CC1G_08721, CC1G_09146, CC1G_13671, CC1G_14674.
Ferulate <=> Feruloyl-CoA. ATP + Ferulate + CoA <=> AMP + Diphosphate + Feruloyl-CoA (R02194, EC 6.2.1.12). Catalysed by 4-coumarate--CoA ligase: CC1G_01774, CC1G_05018, CC1G_05019, CC1G_05054, CC1G_12582, CC1G_13699.
Sinapate <=> Sinapoyl-CoA. ATP + Sinapate + CoA <=> AMP + Diphosphate + Sinapoyl-CoA (R02221, EC 6.2.1.12). Catalysed by 4-coumarate--CoA ligase: CC1G_01774, CC1G_05018, CC1G_05019, CC1G_05054, CC1G_12582, CC1G_13699.
5-Hydroxyferulic acid <=> 5-Hydroxyferuloyl-CoA. 5-Hydroxyferulic acid + CoA + ATP <=> 5-Hydroxyferuloyl-CoA + AMP + Diphosphate (R06583, EC 6.2.1.12). Catalysed by 4-coumarate--CoA ligase: CC1G_01774, CC1G_05018, CC1G_05019, CC1G_05054, CC1G_12582, CC1G_13699.
GMP <=> GDP. GDP + H2O <=> GMP + Orthophosphate (R00328, EC 3.6.1.5). Catalysed by Golgi apyrase: CC1G_01031.
GDP <=> GTP. GTP + H2O <=> GDP + Orthophosphate (R00335, EC 3.6.1.5). Catalysed by Golgi apyrase: CC1G_01031.
Guanosine 3'-diphosphate 5'-triphosphate <=> Guanosine 3',5'-bis(diphosphate). Guanosine 3'-diphosphate 5'-triphosphate + H2O <=> Guanosine 3',5'-bis(diphosphate) + Orthophosphate (R03409, EC 3.6.1.11). Catalysed by exopolyphosphatase: CC1G_12482.
GDP <=> GTP. GTP + Pyruvate <=> GDP + Phosphoenolpyruvate (R00430, EC 2.7.1.40). Catalysed by pyruvate kinase: CC1G_10283.
GTP <=> 3',5'-Cyclic GMP. GTP <=> 3',5'-Cyclic GMP + Diphosphate (R00434, EC 4.6.1.1). Catalysed by adenylate cyclase: CC1G_02340.
Xanthosine 5'-phosphate <=> Xanthosine. Xanthosine 5'-phosphate + H2O <=> Xanthosine + Orthophosphate (R02719, EC 3.1.3.5). Catalysed by 5'-nucleotidase: CC1G_05151, CC1G_09018.
Xanthosine <=> Xanthine. Xanthosine + Orthophosphate <=> Xanthine + alpha-D-Ribose 1-phosphate (R02297, EC 2.4.2.1). Catalysed by purine-nucleoside phosphorylase: CC1G_09831.
dGTP <=> dGMP. dGTP + H2O <=> dGMP + Diphosphate (R01855, EC 3.6.1.-). Catalysed by XTP/dITP diphosphohydrolase: CC1G_08181.
Deoxyguanosine <=> dGMP. dGMP + H2O <=> Deoxyguanosine + Orthophosphate (R01968, EC 3.1.3.5, 3.1.3.89). Catalysed by 5'-nucleotidase: CC1G_05151, CC1G_09018; 5'-deoxynucleotidase: CC1G_08366.
Deoxyguanosine <=> Guanine. Deoxyguanosine + Orthophosphate <=> Guanine + 2-Deoxy-D-ribose 1-phosphate (R01969, EC 2.4.2.1). Catalysed by purine-nucleoside phosphorylase: CC1G_09831.
Dihydrofolate <=> Folate. Dihydrofolate + NAD+ <=> Folate + NADH + H+ (R02235, EC 1.5.1.3). Catalysed by dihydrofolate reductase: CC1G_12670.
Folate <=> Tetrahydrofolate. Tetrahydrofolate + 2 NAD+ <=> Folate + 2 NADH + 2 H+ (R00937, EC 1.5.1.3). Catalysed by dihydrofolate reductase: CC1G_12670.
5,10-Methylenetetrahydrofolate <=> 5-Methyltetrahydrofolate. 5-Methyltetrahydrofolate + NADP+ <=> 5,10-Methylenetetrahydrofolate + NADPH + H+ (R01224, EC 1.5.1.53). Catalysed by methylenetetrahydrofolate reductase (NADPH): CC1G_00920, CC1G_01198.
Folinic acid <=> 5,10-Methenyltetrahydrofolate. ATP + Folinic acid + H+ <=> ADP + Orthophosphate + 5,10-Methenyltetrahydrofolate (R02301, EC 6.3.3.2). Catalysed by 5-formyltetrahydrofolate cyclo-ligase: CC1G_02552.
Tetrahydrofolate <=> 10-Formyltetrahydrofolate. L-Methionyl-tRNA + 10-Formyltetrahydrofolate <=> Tetrahydrofolate + N-Formylmethionyl-tRNA (R03940, EC 2.1.2.9). Catalysed by methionyl-tRNA formyltransferase: CC1G_02439.
Tetrahydrofolate <=> 5,10-Methenyltetrahydrofolate. 5'-Phosphoribosylglycinamide + 5,10-Methenyltetrahydrofolate + H2O <=> 5'-Phosphoribosyl-N-formylglycinamide + Tetrahydrofolate (R04326, EC 2.1.2.2). Catalysed by phosphoribosylglycinamide formyltransferase: CC1G_04353.
Folate <=> Tetrahydrofolate. Tetrahydrofolate + 2 NADP+ <=> Folate + 2 NADPH + 2 H+ (R00940, EC 1.5.1.3). Catalysed by dihydrofolate reductase: CC1G_12670.
Dihydrofolate <=> Folate. Dihydrofolate + NADP+ <=> Folate + NADPH + H+ (R02236, EC 1.5.1.3). Catalysed by dihydrofolate reductase: CC1G_12670.
Thiosulfate <=> Sulfite. Thiosulfate + Cyanide ion <=> Sulfite + Thiocyanate (R01931, EC 2.8.1.1). Catalysed by thiosulfate/3-mercaptopyruvate sulfurtransferase: CC1G_08652.
Sulfate <=> Adenylyl sulfate. ADP + Sulfate <=> Orthophosphate + Adenylyl sulfate (R00530, EC 2.7.7.5). Catalysed by sulfate adenylyltransferase (ADP) / ATP adenylyltransferase: CC1G_14183; sulfate adenylyltransferase (ADP) / adenylylsulfatase: CC1G_06241.
Adenylyl sulfate <=> P1,P4-Bis(5'-adenosyl)tetraphosphate. Adenylyl sulfate + ATP <=> Sulfate + P1,P4-Bis(5'-adenosyl)tetraphosphate (R01618, EC 2.7.7.53). Catalysed by sulfate adenylyltransferase (ADP) / ATP adenylyltransferase: CC1G_14183.
ADP <=> AMP. ADP + H2O <=> AMP + Orthophosphate (R00122, EC 3.6.1.5). Catalysed by Golgi apyrase: CC1G_01031.
AMP <=> Adenosine. ATP + Adenosine <=> ADP + AMP (R00185, EC 2.7.1.20). Catalysed by adenosine kinase: CC1G_00634.
Adenosine <=> Adenine. Adenosine + Orthophosphate <=> Adenine + alpha-D-Ribose 1-phosphate (R01561, EC 2.4.2.1). Catalysed by purine-nucleoside phosphorylase: CC1G_09831.
AMP <=> Adenine. AMP + Diphosphate <=> Adenine + 5-Phospho-alpha-D-ribose 1-diphosphate (R00190, EC 2.4.2.7). Catalysed by adenine phosphoribosyltransferase: CC1G_00237.
P1,P4-Bis(5'-adenosyl)tetraphosphate <=> ADP. ADP + ATP <=> Orthophosphate + P1,P4-Bis(5'-adenosyl)tetraphosphate (R00126, EC 2.7.7.53). Catalysed by sulfate adenylyltransferase (ADP) / ATP adenylyltransferase: CC1G_14183.
ATP <=> 3',5'-Cyclic AMP. ATP <=> 3',5'-Cyclic AMP + Diphosphate (R00089, EC 4.6.1.1). Catalysed by adenylate cyclase: CC1G_02340.
dATP <=> dADP. dATP + Pyruvate <=> dADP + Phosphoenolpyruvate (R01138, EC 2.7.1.40). Catalysed by pyruvate kinase: CC1G_10283.
